. (ModelSEED/MicrobiomeNotebooks): methanofuran biosynthesis
Organism: Bacteroides eggerthii DSM 20697
6 reactions.
The model file names no subsystems; reactions are grouped by the subsystem or pathway that their identifiers have in BiGG, VMH, KEGG or MetaCyc, so a group may be only a fragment of its pathway.

- 2 Glyceraldehyde3-phosphate → (4-formyl-2-furyl)methyl phosphate + 2 H2O + Phosphate in the cytosol. rxn43971_c0 (EC 4.2.3.153), no gene assigned.
- L-Alanine + (4-formyl-2-furyl)methyl phosphate → 2-methylamine-furan phosphate + Pyruvate in the cytosol. rxn47122_c0 (EC 2.6.1.108), no gene assigned.
- ATP + H+ + 2-methylamine-furan phosphate → 5-(aminomethyl)-3-furanmethanol diphosphate + ADP in the cytosol. rxn48557_c0 (EC 2.7.4.31), no gene assigned.
- (2S)-2-azaniumyl-5-{[2-(4-hydroxyphenyl)ethyl]amino}-5-oxopentanoate + 5-(aminomethyl)-3-furanmethanol diphosphate → PPi + H+ + (2S)-2-azaniumyl-5-{[2-(4-{[5-(azaniumylmethyl)furan-3-yl]methoxy}phenyl)ethyl]amino}-5-oxopentanoate in the cytosol. rxn41725_c0 (EC 2.5.1.131), no gene assigned.
- (2S)-2-azaniumyl-5-{[2-(4-{[5-(azaniumylmethyl)furan-3-yl]methoxy}phenyl)ethyl]amino}-5-oxopentanoate + 2 L-Glutamate → 2 H2O + methanofuran b in the cytosol. rxn42902_c0, no gene assigned.
- ATP + L-Glutamate + Tyramine → (2S)-2-azaniumyl-5-{[2-(4-hydroxyphenyl)ethyl]amino}-5-oxopentanoate + ADP + Phosphate + H+ in the cytosol. rxn47516_c0 (EC 6.3.4.24), no gene assigned.